One subsystem of Bacteroides fragilis 638R (cgj-tang/MAMBO_MCMC_run), a genome-scale metabolic model of Bacteroides fragilis 638R: 3 reactions.
The model file names no subsystems; reactions are grouped by the subsystem or pathway that their identifiers have in BiGG, VMH, KEGG or MetaCyc, so a group may be only a fragment of its pathway.

- 4-methyl-2-oxopentanoate + CoA + NAD+ <-> CO2 + Isovaleryl-CoA + NADH in the cytosol. 2-oxoisovalerate dehydrogenase (acylating; 4-methyl-2-oxopentaoate) (EC 1.2.1.25), no gene assigned.
- 3-methyl-2-oxobutanoate + CoA + NAD+ -> CO2 + isobutyryl-CoA(4-) + NADH in the cytosol. 2-oxoisovalerate dehydrogenase (acylating; 3-methyl-2-oxobutanoate) (EC 1.2.1.25), no gene assigned.
- 3-methyl-2-oxopentanoate + CoA + NAD+ -> 2-methylbutanoyl-CoA(4-) + CO2 + NADH in the cytosol. 2-oxoisovalerate dehydrogenase (acylating; 3-methyl-2-oxopentanoate) (EC 1.2.1.25), no gene assigned.

Subsystem: Valine, leucine and isoleucine degradation